One subsystem of iNovo_hypo_demeth_2022 (GLBRC/iNovo), a genome-scale metabolic model of an organism or community that the file does not name: 19 reactions and 19 genes.
The model file names no subsystems; reactions are grouped by the subsystem or pathway that their identifiers have in BiGG, VMH, KEGG or MetaCyc, so a group may be only a fragment of its pathway.

reaction | equation | compartment | EC | gene rule | PMID
N-(5-Phospho-D-ribosyl)anthranilate:pyrophosphate phosphoribosyl-transferase | N-(5-Phospho-D-ribosyl)anthranilate + Diphosphate ⇌ Anthranilate + -Phospho-alpha-D-ribose 1-diphosphate | cytosol | - | SARO_RS10175 | -
Phosphoenolpyruvate:D-erythrose-4-phosphate C-(1-carboxyvinyl)transferase | Phosphoenolpyruvate + D-Erythrose 4-phosphate + H2O → 2-Dehydro-3-deoxy-D-arabino-heptonate 7-phosphate + Orthophosphate | cytosol | - | SARO_RS04950 | -
2-Dehydro-3-deoxy-D-arabino-heptonate 7-phosphate phosphate-lyase | 2-Dehydro-3-deoxy-D-arabino-heptonate 7-phosphate → 3-Dehydroquinate + Orthophosphate | cytosol | - | SARO_RS09510 | -
3-Dehydroquinate hydro-lyase | 3-Dehydroquinate ⇌ 3-Dehydroshikimate + H2O | cytosol | - | SARO_RS10450 | -
Shikimate:NADP+ 3-oxidoreductase | Shikimate + NADP+ ⇌ 3-Dehydroshikimate + NADPH + H+ | cytosol | - | SARO_RS00575 or SARO_RS07970 | -
ATP:shikimate 3-phosphotransferase | ATP + Shikimate → ADP + Shikimate 3-phosphate | cytosol | - | SARO_RS09515 | -
Phosphoenolpyruvate:3-phosphoshikimate 5-O-(1-carboxyvinyl)-transferase | Phosphoenolpyruvate + Shikimate 3-phosphate ⇌ Orthophosphate + 5-O-(1-Carboxyvinyl)-3-phosphoshikimate | cytosol | - | SARO_RS06630 | -
5-O-(1-Carboxyvinyl)-3-phosphoshikimate phosphate-lyase | 5-O-(1-Carboxyvinyl)-3-phosphoshikimate → Chorismate + Orthophosphate | cytosol | - | SARO_RS00045 | -
chorismate pyruvate-lyase | Chorismate + L-glutamine → Anthranilate + Pyruvate + L-glutamate | cytosol | - | SARO_RS10165 or SARO_RS10170 | -
Chorismate pyruvatemutase | Chorismate ⇌ Prephenate | cytosol | - | SARO_RS06775 | -
prephenate hydro-lyase | Prephenate ⇌ Phenylpyruvate + H2O + CO2 | cytosol | - | SARO_RS02340 | -
Prephenate:NAD+ oxidoreductase | Prephenate + NAD+ ⇌ 4-Hydroxyphenylpyruvate + CO2 + NADH + H+ | cytosol | - | SARO_RS03475 | -
L-arogenate:2-oxoglutarate aminotransferase | L-Aspartate + Prephenate → Oxaloacetate + Arogenate | cytosol | - | SARO_RS03955 | -
L-arogenate hydro-lyase | Arogenate → Phenylalanine + H2O + CO2 | cytosol | - | SARO_RS02340 | -
L-arogenate:NAD+ oxidoreductase | Arogenate + NAD+ → Tyrosine + CO2 + NADH + H+ | cytosol | - | SARO_RS03475 | -
N-(5-Phospho-beta-D-ribosyl)anthranilate ketol-isomerase | N-(5-Phospho-D-ribosyl)anthranilate ⇌ 1-(2-Carboxyphenylamino)-1-deoxy-D-ribulose 5-phosphate | cytosol | - | SARO_RS06525 | -
1-(2-Carboxyphenylamino)-1-deoxy-D-ribulose-5-phosphate carboxy-lyase | 1-(2-Carboxyphenylamino)-1-deoxy-D-ribulose 5-phosphate ⇌ Indoleglycerol phosphate + CO2 + H2O | cytosol | - | SARO_RS10180 | -
(1S,2R)-1-C-(indol-3-yl)glycerol 3-phosphate D-glyceraldehyde-3-phosphate-lyase | Indoleglycerol phosphate ⇌ Indole + D-Glyceraldehyde 3-phosphate | cytosol | - | SARO_RS06510 | -
L-serine hydro-lyase | Serine + Indole → Tryptophan + H2O | cytosol | - | SARO_RS06510 or SARO_RS06515 | -

Subsystem: Phenylalanine, tyrosine and tryptophan biosynthesis